AGORA2 Salmonella enterica subsp enterica serovar Typhimurium str ST1660 06: Nitrogen metabolism
Organism: Salmonella enterica subsp enterica serovar Typhimurium str ST1660 06
4 reactions and 4 genes.

- H2O + NAD+ + Ammonium ⇌ 2 H+ + Hydroxylamine + NADH in the cytosol. NADH:hydroxylamine oxidoreductase, encoded by WP_000458775.1 or AX02_RS08550.
- NADH + 2 Nitric oxide + 2 O2 → H+ + NAD+ + 2 Nitrate in the cytosol. nitric oxide dioxygenase (EC 1.14.12.17), encoded by 1141101.3.2488_88.peg. MetaNetX MNXR3849.
- NADPH + 2 Nitric oxide + 2 O2 → H+ + NADP+ + 2 Nitrate in the cytosol. nitric oxide dioxygenase (EC 1.14.12.17), encoded by 1141101.3.2488_88.peg. MetaNetX MNXR3850.
- H2O + 2 H+ + (-)-Ureidoglycolate → CO2 + glyoxylate + 2 Ammonium in the cytosol. Ureidoglycolate hydrolase (EC 3.5.3.19), encoded by AX02_RS06520. MetaNetX MNXR84388.